Purine metabolism in Lactiplantibacillus plantarum JDM1
Subsystem of Lactobacillus plantarum JDM1 (Tjmoutinho/Lactobacillus), a genome-scale metabolic model of Lactiplantibacillus plantarum JDM1. It holds 46 reactions and 39 genes.
The model file names no subsystems; reactions are grouped by the subsystem or pathway that their identifiers have in BiGG, VMH, KEGG or MetaCyc, so a group may be only a fragment of its pathway.

1. ATP phosphohydrolase (protein-secreting), EC 3.6.1.15, 3.6.1.3, 3.6.1.5
   H2O + ATP => ADP + Phosphate + H+  (cytosol)
   Genes: 644042_._3_._peg_._356 or 644042_._3_._peg_._757

2. ATP:adenylylsulfate 3'-phosphotransferase, EC 2.7.1.25
   ATP + APS <=> ADP + 3-phosphoadenylylsulfate + H+  (cytosol)
   Genes: 644042_._3_._peg_._1156

3. guanosine-3',5'-bis(diphosphate) 3'-diphosphohydrolase, EC 3.1.7.2
   H2O + Guanosine 3',5'-bis(diphosphate) => PPi + GDP  (cytosol)
   Genes: 644042_._3_._peg_._1681

4. ATP:AMP phosphotransferase, EC 2.7.4.3
   ATP + AMP + H+ <=> 2 ADP  (cytosol)
   Genes: 644042_._3_._peg_._869

5. 2'-Deoxyguanosine 5'-triphosphate:oxydized-thioredoxin 2'-oxidoreductase, EC 1.17.4.2
   GTP + trdrd => H2O + dGTP + trdox  (cytosol)
   Genes: 644042_._3_._peg_._2371

6. ATP:dGDP phosphotransferase, EC 2.7.4.6
   ATP + dGDP <=> ADP + dGTP  (cytosol)
   Genes: 644042_._3_._peg_._219

7. ATP:deoxyguanosine 5'-phosphotransferase, EC 2.7.1.113
   ATP + Deoxyguanosine <=> ADP + H+ + dGMP  (cytosol)
   Genes: ((644042_._3_._peg_._1122 or 644042_._3_._peg_._835) and (644042_._3_._peg_._1122 or 644042_._3_._peg_._835)) or (644042_._3_._peg_._1122 or 644042_._3_._peg_._835)

8. ATP:(d)GMP phosphotransferase, EC 2.7.4.12, 2.7.4.8
   ATP + H+ + dGMP <=> ADP + dGDP  (cytosol)
   Genes: 644042_._3_._peg_._1358 or 644042_._3_._peg_._1358

9. Adenosine ribohydrolase, EC 3.2.2.1, 3.2.2.7, 3.2.2.8
   H2O + Adenosine <=> D-Ribose + Adenine  (cytosol)
   Genes: 644042_._3_._peg_._2098

10. Xanthosine ribohydrolase, EC 3.2.2.1, 3.2.2.8
   H2O + Xanthosine <=> D-Ribose + XAN  (cytosol)
   Genes: 644042_._3_._peg_._2098

11. Inosine ribohydrolase, EC 3.2.2.1, 3.2.2.2, 3.2.2.8
   H2O + Inosine <=> D-Ribose + HYXN  (cytosol)
   Genes: 644042_._3_._peg_._2098

12. Guanosine ribohydrolase, EC 3.2.2.1, 3.2.2.8
   H2O + Guanosine <=> D-Ribose + Guanine  (cytosol)
   Genes: 644042_._3_._peg_._2098

13. GMP:diphosphate 5-phospho-alpha-D-ribosyltransferase, EC 2.4.2.22, 2.4.2.7, 2.4.2.8
   PRPP + Guanine => PPi + H+ + GMP  (cytosol)
   Genes: 644042_._3_._peg_._439

14. inosine-5'-phosphate:NADP+ oxidoreductase (aminating), EC 1.6.6.8, 1.7.1.7
   NADPH + 2 H+ + GMP => NADP + NH3 + IMP  (cytosol)
   Genes: 644042_._3_._peg_._2653

15. IMP:L-aspartate ligase (GDP-forming), EC 6.3.4.4
   GTP + L-Aspartate + IMP => Phosphate + GDP + 2 H+ + Adenylosuccinate  (cytosol)
   Genes: 644042_._3_._peg_._2652

16. N6-(1,2-dicarboxyethyl)AMP AMP-lyase (fumarate-forming), EC 4.3.2.2
   Adenylosuccinate <=> AMP + Fumarate  (cytosol)
   Genes: 644042_._3_._peg_._2651 or 644042_._3_._peg_._2651

17. 1-(5'-Phosphoribosyl)-5-amino-4-(N-succinocarboxamide)-imidazole AMP-lyase, EC 4.3.2.2
   SAICAR <=> H+ + Fumarate + AICAR  (cytosol)
   Genes: 644042_._3_._peg_._2651 or 644042_._3_._peg_._2651

18. 10-Formyltetrahydrofolate:5'-phosphoribosyl-5-amino-4-imidazolecarboxamide formyltransferase, EC 2.1.2.3
   10-Formyltetrahydrofolate + AICAR <=> Tetrahydrofolate + FAICAR  (cytosol)
   Genes: 644042_._3_._peg_._2200 and 644042_._3_._peg_._2200

19. 10-Formyltetrahydrofolate:5'-phosphoribosylglycinamide formyltransferase, EC 2.1.2.2
   10-Formyltetrahydrofolate + GAR <=> H+ + Tetrahydrofolate + N-Formyl-GAR  (cytosol)
   Genes: 644042_._3_._peg_._2201 or 644042_._3_._peg_._2201

20. 5'-Phosphoribosylformylglycinamide:L-glutamine amido-ligase (ADP-forming), EC 6.3.5.3
   H2O + ATP + L-Glutamine + N-Formyl-GAR => ADP + Phosphate + L-Glutamate + H+ + 5'-Phosphoribosylformylglycinamidine  (cytosol)
   Genes: 644042_._3_._peg_._2204 and 644042_._3_._peg_._2205 and 644042_._3_._peg_._2206

21. 2-(Formamido)-N1-(5-phosphoribosyl)acetamidine cyclo-ligase (ADP-forming), EC 6.3.3.1
   ATP + 5'-Phosphoribosylformylglycinamidine <=> ADP + Phosphate + H+ + AIR  (cytosol)
   Genes: 644042_._3_._peg_._2202 or 644042_._3_._peg_._2202

22. IMP 1,2-hydrolase (decyclizing), EC 2.1.2.3, 3.5.4.10
   H2O + IMP <=> FAICAR  (cytosol)
   Genes: 644042_._3_._peg_._2200 and 644042_._3_._peg_._2200

23. IMP:NAD+ oxidoreductase, EC 1.1.1.205
   H2O + NAD + IMP <=> NADH + H+ + XMP  (cytosol)
   Genes: 644042_._3_._peg_._2583

24. ATP:GMP phosphotransferase, EC 2.7.4.8
   ATP + H+ + GMP <=> ADP + GDP  (cytosol)
   Genes: 644042_._3_._peg_._1358 or 644042_._3_._peg_._1358

25. IMP:diphosphate phospho-D-ribosyltransferase, EC 2.4.2.8
   PRPP + HYXN => PPi + H+ + IMP  (cytosol)
   Genes: 644042_._3_._peg_._439

26. XMP:pyrophosphate phosphoribosyltransferase, EC 2.4.2.22, 2.4.2.8
   PRPP + XAN => PPi + H+ + XMP  (cytosol)
   Genes: 644042_._3_._peg_._439 or 644042_._3_._peg_._938

27. Adenine aminohydrolase, EC 3.5.4.2
   H2O + H+ + Adenine => NH3 + HYXN  (cytosol)
   Genes: 644042_._3_._peg_._2700

28. AMP:diphosphate phospho-D-ribosyltransferase, EC 2.4.2.7, 2.4.2.8
   PRPP + Adenine => PPi + AMP + H+  (cytosol)
   Genes: 644042_._3_._peg_._1083 or 644042_._3_._peg_._1754

29. 5-phosphoribosylamine:diphosphate phospho-alpha-D-ribosyltransferase (glutamate-amidating), EC 2.4.2.14
   H2O + L-Glutamine + PRPP => PPi + L-Glutamate + H+ + 5-Phosphoribosylamine  (cytosol)
   Genes: 644042_._3_._peg_._2203 or 644042_._3_._peg_._1394

30. 5-Phospho-D-ribosylamine:glycine ligase (ADP-forming), EC 6.3.4.13
   ATP + Glycine + 5-Phosphoribosylamine => ADP + Phosphate + H+ + GAR  (cytosol)
   Genes: 644042_._3_._peg_._2199

31. ATP:GDP phosphotransferase, EC 2.7.4.6
   ATP + GDP <=> ADP + GTP  (cytosol)
   Genes: 644042_._3_._peg_._219

32. 1-(5-Phosphoribosyl)-5-amino-4-carboxyimidazole:L-aspartate ligase (ADP-forming), EC 6.3.2.6
   ATP + L-Aspartate + 5'-Phosphoribosyl-4-carboxy-5-aminoimidazole => ADP + Phosphate + H+ + SAICAR  (cytosol)
   Genes: 644042_._3_._peg_._2207 or 644042_._3_._peg_._2202

33. ATP:IDP phosphotransferase, EC 2.7.4.6
   ATP + IDP <=> ADP + ITP  (cytosol)
   Genes: 644042_._3_._peg_._219

34. ADPribose ribophosphohydrolase, EC 3.6.1.-, 3.6.1.13, 3.6.1.21
   H2O + ADPribose => AMP + 2 H+ + ribose-5-phosphate  (cytosol)
   Genes: 644042_._3_._peg_._1837

35. ATP:deoxyadenosine 5'-phosphotransferase, EC 2.7.1.76
   ATP + Deoxyadenosine <=> ADP + H+ + dAMP  (cytosol)
   Genes: (644042_._3_._peg_._1122 or 644042_._3_._peg_._835) and (644042_._3_._peg_._1122 or 644042_._3_._peg_._835)

36. ATP:dAMP phosphotransferase, EC 2.7.4.11, 2.7.4.3
   ATP + H+ + dAMP <=> ADP + dADP  (cytosol)
   Genes: 644042_._3_._peg_._869

37. ATP:dADP phosphotransferase, EC 2.7.4.6
   ATP + dADP <=> ADP + dATP  (cytosol)
   Genes: 644042_._3_._peg_._219

38. 2'-Deoxyadenosine 5'-diphosphate:oxidized-thioredoxin 2'-oxidoreductase, EC 1.17.4.1
   ADP + trdrd => H2O + dADP + trdox  (cytosol)
   Genes: 644042_._3_._peg_._2162 and 644042_._3_._peg_._561 and 644042_._3_._peg_._562

39. ATP:GTP 3'-diphosphotransferase, EC 2.7.6.5
   ATP + GTP <=> AMP + 2 H+ + Guanosine 5'-triphosphate,3'-diphosphate  (cytosol)
   Genes: 644042_._3_._peg_._1681 or (644042_._3_._peg_._1869 or 644042_._3_._peg_._255)

40. 2',3'-Cyclic AMP 3'-nucleotidohydrolase, EC 3.1.4.16
   H2O + 2',3'-Cyclic AMP => H+ + 3'-AMP  (cytosol)
   Genes: 644042_._3_._peg_._2739

41. 2',3'-Cyclic GMP 3'-nucleotidohydrolase, EC 3.1.4.16
   H2O + 2',3'-Cyclic GMP => H+ + Gp  (cytosol)
   Genes: 644042_._3_._peg_._2739

42. ATP:adenosine 5'-phosphotransferase, EC 2.7.1.20, 2.7.1.74
   ATP + Adenosine <=> ADP + AMP + H+  (cytosol)
   Genes: 644042_._3_._peg_._1267

43. 2'-Deoxyguanosine 5'-diphosphate:oxidized-thioredoxin 2'-oxidoreductase, EC 1.17.4.1
   GDP + trdrd => H2O + dGDP + trdox  (cytosol)
   Genes: 644042_._3_._peg_._2162 and 644042_._3_._peg_._561 and 644042_._3_._peg_._562

44. 5-Hydroxyisourate amidohydrolase, EC 3.5.2.17
   H2O + 5-Hydroxyisourate => H+ + 5-Hydroxy-2-oxo-4-ureido-2,5-dihydro-1H-imidazole-5-carboxylate  (cytosol)
   Genes: 644042_._3_._peg_._2187

45. rxn04457
   5-Hydroxy-2-oxo-4-ureido-2,5-dihydro-1H-imidazole-5-carboxylate => CO2 + (R)-Allantoin  (cytosol)

46. 2'-Deoxyadenosine 5'-triphosphate:oxydized-thioredoxin 2'-oxidoreductase, EC 1.17.4.2
   ATP + trdrd => H2O + dATP + trdox  (cytosol)
   Genes: 644042_._3_._peg_._2371

Genes: 644042_._3_._peg_._439, 644042_._3_._peg_._356, 644042_._3_._peg_._757, 644042_._3_._peg_._2651, 644042_._3_._peg_._1156, 644042_._3_._peg_._1681, 644042_._3_._peg_._2653, 644042_._3_._peg_._869, 644042_._3_._peg_._2700, 644042_._3_._peg_._2371, 644042_._3_._peg_._1122, 644042_._3_._peg_._835, 644042_._3_._peg_._2098, 644042_._3_._peg_._1083, 644042_._3_._peg_._1754, 644042_._3_._peg_._2203, 644042_._3_._peg_._1394, 644042_._3_._peg_._219, 644042_._3_._peg_._2652, 644042_._3_._peg_._1358, 644042_._3_._peg_._2207, 644042_._3_._peg_._2202, 644042_._3_._peg_._938, 644042_._3_._peg_._2200, 644042_._3_._peg_._1837, 644042_._3_._peg_._2199, 644042_._3_._peg_._2162, 644042_._3_._peg_._561, 644042_._3_._peg_._562, 644042_._3_._peg_._1869, 644042_._3_._peg_._255, 644042_._3_._peg_._2739, 644042_._3_._peg_._2583, 644042_._3_._peg_._2204, 644042_._3_._peg_._2205, 644042_._3_._peg_._2206, 644042_._3_._peg_._1267, 644042_._3_._peg_._2187, 644042_._3_._peg_._2201